One subsystem of BL7 (wtscott31/megasphaera-mjr8396c-gem), a genome-scale metabolic model of an organism or community that the file does not name: 5 reactions and 7 genes.

reaction | equation | compartment | EC | gene rule | PMID
ATP phosphohydrolase (protein-secreting) | H2O + ATP → Phosphate + H+ + ADP | cytosol | 7.1.2.2 | APHX01000006_1_3 or APHX01000023_1_19 or APHX01000031_1_9 or APHX01000032_1_53 or APHX01000066_1_8 | -
UDP-N-acetyl-D-glucosamine 2-epimerase | H2O + UDP-N-acetylglucosamine → UDP + N-Acetyl-D-mannosamine | cytosol | 5.1.3.14 | APHX01000006_1_10 | -
UDP-N-acetyl-D-glucosamine 2-epimerase | UDP-N-acetylglucosamine ⇌ UDP-N-acetyl-D-mannosamine | cytosol | 5.1.3.14 | APHX01000006_1_10 | -
N-acetyl-D-mannosamine N-acetylmannosaminohydrolase | H2O + UDP-N-acetyl-D-mannosamine → UDP + N-Acetyl-D-mannosamine | cytosol | 5.1.3.14 | APHX01000006_1_10 | -
UDP-N-acetyl-D-glucosamine:undecaprenyl-phosphate N-acetyl-D-glucosamine phosphotransferase | UDP-N-acetylglucosamine + Undecaprenylphosphate ⇌ UMP + Undecaprenyl diphospho N-acetyl-glucosamine | cytosol | 2.7.8.33 | APHX01000006_1_11 | -

Subsystem: poly(glycerol phosphate) wall teichoic acid biosynthesis